# Fatty acid biosynthesis - Lactococcus lactis subsp. lactis KF147
KEGG pathway llk00061
Organism: Lactococcus lactis subsp. lactis KF147 (Prokaryotes > Bacteria > Bacilli > Lactococcus)
Derived from the reference map by orthology, which does not show that the pathway is active here.
Class: Metabolism > Lipid metabolism

## Fatty acid biosynthesis, elongation (module M00083, complete in this genome)
1) Acetyl-[acyl-carrier protein] + Malonyl-[acyl-carrier protein] => Acetoacetyl-[acp]. Acetyl-[acyl-carrier protein] + Malonyl-[acyl-carrier protein] <=> Acetoacetyl-[acp] + CO2 + Acyl-carrier protein (R04355, EC 2.3.1.179). Catalysed by 3-oxoacyl-[acyl-carrier-protein] synthase II: fabF (LLKF_0795).
2) Acetoacetyl-[acp] <=> (3R)-3-Hydroxybutanoyl-[acyl-carrier protein]. (3R)-3-Hydroxybutanoyl-[acyl-carrier protein] + NADP+ <=> Acetoacetyl-[acp] + NADPH + H+ (R04533, EC 1.1.1.100). Catalysed by 3-oxoacyl-[acyl-carrier protein] reductase: LLKF_0100, yiaB (LLKF_0814), fabG (LLKF_0794), fabG (LLKF_1959).
3) (3R)-3-Hydroxybutanoyl-[acyl-carrier protein] <=> But-2-enoyl-[acyl-carrier protein]. (3R)-3-Hydroxybutanoyl-[acyl-carrier protein] <=> But-2-enoyl-[acyl-carrier protein] + H2O (R04428, EC 4.2.1.59). Catalysed by 3-hydroxyacyl-[acyl-carrier-protein] dehydratase: fabZ (LLKF_0543), fabZ (LLKF_0797).
4) But-2-enoyl-[acyl-carrier protein] <=> Butyryl-[acp]. Butyryl-[acp] + NAD+ <=> But-2-enoyl-[acyl-carrier protein] + NADH + H+ (R04429, EC 1.3.1.9). Catalysed by enoyl-[acyl-carrier protein] reductase I: fabI (LLKF_0544); enoyl-[acyl-carrier protein] reductase II: fabL (LLKF_1960). Alternatively: Butyryl-[acp] + NADP+ <=> But-2-enoyl-[acyl-carrier protein] + NADPH + H+ (R04430, EC 1.3.1.10). Catalysed by enoyl-[acyl-carrier protein] reductase I: fabI.
5) Butyryl-[acp] + Malonyl-[acyl-carrier protein] => 3-Oxohexanoyl-[acp]. Butyryl-[acp] + Malonyl-[acyl-carrier protein] <=> 3-Oxohexanoyl-[acp] + CO2 + Acyl-carrier protein (R04952, EC 2.3.1.179). Catalysed by 3-oxoacyl-[acyl-carrier-protein] synthase II: fabF.
6) 3-Oxohexanoyl-[acp] <=> (3R)-3-Hydroxyhexanoyl-[acyl-carrier protein]. (3R)-3-Hydroxyhexanoyl-[acyl-carrier protein] + NADP+ <=> 3-Oxohexanoyl-[acp] + NADPH + H+ (R04953, EC 1.1.1.100). Catalysed by 3-oxoacyl-[acyl-carrier protein] reductase: LLKF_0100, yiaB, fabG.
7) (3R)-3-Hydroxyhexanoyl-[acyl-carrier protein] <=> trans-Hex-2-enoyl-[acp]. (3R)-3-Hydroxyhexanoyl-[acyl-carrier protein] <=> trans-Hex-2-enoyl-[acp] + H2O (R04954, EC 4.2.1.59). Catalysed by 3-hydroxyacyl-[acyl-carrier-protein] dehydratase: fabZ.
8) trans-Hex-2-enoyl-[acp] <=> Hexanoyl-[acp]. Hexanoyl-[acp] + NAD+ <=> trans-Hex-2-enoyl-[acp] + NADH + H+ (R04955, EC 1.3.1.9). Catalysed by enoyl-[acyl-carrier protein] reductase I: fabI; enoyl-[acyl-carrier protein] reductase II: fabL. Alternatively: Hexanoyl-[acp] + NADP+ <=> trans-Hex-2-enoyl-[acp] + NADPH + H+ (R04956, EC 1.3.1.10). Catalysed by enoyl-[acyl-carrier protein] reductase I: fabI.
9) Hexanoyl-[acp] + Malonyl-[acyl-carrier protein] => 3-Oxooctanoyl-[acp]. Hexanoyl-[acp] + Malonyl-[acyl-carrier protein] <=> 3-Oxooctanoyl-[acp] + CO2 + Acyl-carrier protein (R04957, EC 2.3.1.179). Catalysed by 3-oxoacyl-[acyl-carrier-protein] synthase II: fabF.
10) 3-Oxooctanoyl-[acp] <=> (3R)-3-Hydroxyoctanoyl-[acyl-carrier protein]. (3R)-3-Hydroxyoctanoyl-[acyl-carrier protein] + NADP+ <=> 3-Oxooctanoyl-[acp] + NADPH + H+ (R04536, EC 1.1.1.100). Catalysed by 3-oxoacyl-[acyl-carrier protein] reductase: LLKF_0100, yiaB, fabG.
11) (3R)-3-Hydroxyoctanoyl-[acyl-carrier protein] <=> trans-Oct-2-enoyl-[acp]. (3R)-3-Hydroxyoctanoyl-[acyl-carrier protein] <=> trans-Oct-2-enoyl-[acp] + H2O (R04537, EC 4.2.1.59). Catalysed by 3-hydroxyacyl-[acyl-carrier-protein] dehydratase: fabZ.
12) trans-Oct-2-enoyl-[acp] <=> Octanoyl-[acp]. Octanoyl-[acp] + NAD+ <=> trans-Oct-2-enoyl-[acp] + NADH + H+ (R04958, EC 1.3.1.9). Catalysed by enoyl-[acyl-carrier protein] reductase I: fabI; enoyl-[acyl-carrier protein] reductase II: fabL. Alternatively: Octanoyl-[acp] + NADP+ <=> trans-Oct-2-enoyl-[acp] + NADPH + H+ (R04959, EC 1.3.1.10). Catalysed by enoyl-[acyl-carrier protein] reductase I: fabI.
13) Octanoyl-[acp] + Malonyl-[acyl-carrier protein] => 3-Oxodecanoyl-[acp]. Octanoyl-[acp] + Malonyl-[acyl-carrier protein] <=> 3-Oxodecanoyl-[acp] + CO2 + Acyl-carrier protein (R04960, EC 2.3.1.179). Catalysed by 3-oxoacyl-[acyl-carrier-protein] synthase II: fabF.
14) 3-Oxodecanoyl-[acp] <=> (3R)-3-Hydroxydecanoyl-[acyl-carrier protein]. (3R)-3-Hydroxydecanoyl-[acyl-carrier protein] + NADP+ <=> 3-Oxodecanoyl-[acp] + NADPH (R04534, EC 1.1.1.100). Catalysed by 3-oxoacyl-[acyl-carrier protein] reductase: LLKF_0100, yiaB, fabG.
15) (3R)-3-Hydroxydecanoyl-[acyl-carrier protein] <=> trans-Dec-2-enoyl-[acp]. (3R)-3-Hydroxydecanoyl-[acyl-carrier protein] <=> trans-Dec-2-enoyl-[acp] + H2O (R04535, EC 4.2.1.59). Catalysed by 3-hydroxyacyl-[acyl-carrier-protein] dehydratase: fabZ.
16) trans-Dec-2-enoyl-[acp] <=> Decanoyl-[acp]. Decanoyl-[acp] + NAD+ <=> trans-Dec-2-enoyl-[acp] + NADH + H+ (R04961, EC 1.3.1.9). Catalysed by enoyl-[acyl-carrier protein] reductase I: fabI; enoyl-[acyl-carrier protein] reductase II: fabL. Alternatively: Decanoyl-[acp] + NADP+ <=> trans-Dec-2-enoyl-[acp] + NADPH + H+ (R04962, EC 1.3.1.10). Catalysed by enoyl-[acyl-carrier protein] reductase I: fabI.
17) Decanoyl-[acp] + Malonyl-[acyl-carrier protein] => 3-Oxododecanoyl-[acp]. Decanoyl-[acp] + Malonyl-[acyl-carrier protein] <=> 3-Oxododecanoyl-[acp] + CO2 + Acyl-carrier protein (R04963, EC 2.3.1.179). Catalysed by 3-oxoacyl-[acyl-carrier-protein] synthase II: fabF.
18) 3-Oxododecanoyl-[acp] <=> (3R)-3-Hydroxydodecanoyl-[acyl-carrier protein]. (3R)-3-Hydroxydodecanoyl-[acyl-carrier protein] + NADP+ <=> 3-Oxododecanoyl-[acp] + NADPH + H+ (R04964, EC 1.1.1.100). Catalysed by 3-oxoacyl-[acyl-carrier protein] reductase: LLKF_0100, yiaB, fabG.
19) (3R)-3-Hydroxydodecanoyl-[acyl-carrier protein] <=> trans-Dodec-2-enoyl-[acp]. (3R)-3-Hydroxydodecanoyl-[acyl-carrier protein] <=> trans-Dodec-2-enoyl-[acp] + H2O (R04965, EC 4.2.1.59). Catalysed by 3-hydroxyacyl-[acyl-carrier-protein] dehydratase: fabZ.
20) trans-Dodec-2-enoyl-[acp] <=> Dodecanoyl-[acyl-carrier protein]. Dodecanoyl-[acyl-carrier protein] + NAD+ <=> trans-Dodec-2-enoyl-[acp] + NADH + H+ (R04724, EC 1.3.1.9). Catalysed by enoyl-[acyl-carrier protein] reductase I: fabI; enoyl-[acyl-carrier protein] reductase II: fabL. Alternatively: Dodecanoyl-[acyl-carrier protein] + NADP+ <=> trans-Dodec-2-enoyl-[acp] + NADPH + H+ (R04725, EC 1.3.1.10). Catalysed by enoyl-[acyl-carrier protein] reductase I: fabI.
21) Dodecanoyl-[acyl-carrier protein] + Malonyl-[acyl-carrier protein] => 3-Oxotetradecanoyl-[acp]. Dodecanoyl-[acyl-carrier protein] + Malonyl-[acyl-carrier protein] <=> 3-Oxotetradecanoyl-[acp] + CO2 + Acyl-carrier protein (R04726, EC 2.3.1.179). Catalysed by 3-oxoacyl-[acyl-carrier-protein] synthase II: fabF.
22) 3-Oxotetradecanoyl-[acp] <=> (3R)-3-Hydroxytetradecanoyl-[acyl-carrier protein]. (3R)-3-Hydroxytetradecanoyl-[acyl-carrier protein] + NADP+ <=> 3-Oxotetradecanoyl-[acp] + NADPH + H+ (R04566, EC 1.1.1.100). Catalysed by 3-oxoacyl-[acyl-carrier protein] reductase: LLKF_0100, yiaB, fabG.
23) (3R)-3-Hydroxytetradecanoyl-[acyl-carrier protein] <=> trans-Tetradec-2-enoyl-[acp]. (3R)-3-Hydroxytetradecanoyl-[acyl-carrier protein] <=> trans-Tetradec-2-enoyl-[acp] + H2O (R04568, EC 4.2.1.59). Catalysed by 3-hydroxyacyl-[acyl-carrier-protein] dehydratase: fabZ.
24) trans-Tetradec-2-enoyl-[acp] <=> Tetradecanoyl-[acp]. Tetradecanoyl-[acp] + NAD+ <=> trans-Tetradec-2-enoyl-[acp] + NADH + H+ (R04966, EC 1.3.1.9). Catalysed by enoyl-[acyl-carrier protein] reductase I: fabI; enoyl-[acyl-carrier protein] reductase II: fabL. Alternatively: Tetradecanoyl-[acp] + NADP+ <=> trans-Tetradec-2-enoyl-[acp] + NADPH + H+ (R04967, EC 1.3.1.10). Catalysed by enoyl-[acyl-carrier protein] reductase I: fabI.
25) Tetradecanoyl-[acp] + Malonyl-[acyl-carrier protein] => 3-Oxohexadecanoyl-[acp]. Tetradecanoyl-[acp] + Malonyl-[acyl-carrier protein] <=> 3-Oxohexadecanoyl-[acp] + CO2 + Acyl-carrier protein (R04968, EC 2.3.1.179). Catalysed by 3-oxoacyl-[acyl-carrier-protein] synthase II: fabF.
26) 3-Oxohexadecanoyl-[acp] <=> (3R)-3-Hydroxypalmitoyl-[acyl-carrier protein]. (3R)-3-Hydroxypalmitoyl-[acyl-carrier protein] + NADP+ <=> 3-Oxohexadecanoyl-[acp] + NADPH + H+ (R04543, EC 1.1.1.100). Catalysed by 3-oxoacyl-[acyl-carrier protein] reductase: LLKF_0100, yiaB, fabG.
27) (3R)-3-Hydroxypalmitoyl-[acyl-carrier protein] <=> trans-Hexadec-2-enoyl-[acp]. (3R)-3-Hydroxypalmitoyl-[acyl-carrier protein] <=> trans-Hexadec-2-enoyl-[acp] + H2O (R04544, EC 4.2.1.59). Catalysed by 3-hydroxyacyl-[acyl-carrier-protein] dehydratase: fabZ.
28) trans-Hexadec-2-enoyl-[acp] <=> Hexadecanoyl-[acp]. Hexadecanoyl-[acp] + NAD+ <=> trans-Hexadec-2-enoyl-[acp] + NADH + H+ (R04969, EC 1.3.1.9). Catalysed by enoyl-[acyl-carrier protein] reductase I: fabI; enoyl-[acyl-carrier protein] reductase II: fabL. Alternatively: Hexadecanoyl-[acp] + NADP+ <=> trans-Hexadec-2-enoyl-[acp] + NADPH + H+ (R04970, EC 1.3.1.10). Catalysed by enoyl-[acyl-carrier protein] reductase I: fabI.

## Fatty acid biosynthesis, initiation (module M00082, complete in this genome)
1) Acetyl-CoA <=> Malonyl-CoA. ATP + Acetyl-CoA + HCO3- <=> ADP + Orthophosphate + Malonyl-CoA (R00742, EC 6.4.1.2). Catalysed by acetyl-CoA carboxylase, biotin carboxylase subunit: accC (LLKF_0798); acetyl-CoA carboxylase carboxyl transferase subunit alpha: accA (LLKF_0800); acetyl-CoA carboxylase carboxyl transferase subunit beta: accD (LLKF_0799); acetyl-CoA carboxylase biotin carboxyl carrier protein: accB (LLKF_0796).
2) Malonyl-CoA => Malonyl-[acyl-carrier protein]. Malonyl-CoA + Acyl-carrier protein <=> CoA + Malonyl-[acyl-carrier protein] (R01626, EC 2.3.1.39). Catalysed by [acyl-carrier-protein] S-malonyltransferase: fabD (LLKF_0793), pksA (LLKF_1214).
3) From the substrate of step 1: Acetyl-CoA => Acetyl-[acyl-carrier protein]. Reaction R01624. No gene is listed for this step.
4) Acetyl-[acyl-carrier protein] + Malonyl-[acyl-carrier protein] => Acetoacetyl-[acp]. Reaction R04355 (fabF), as in step 1 of module M00083.
- Alternative to steps 3-4: Acetyl-CoA + Malonyl-[acyl-carrier protein] => Acetoacetyl-[acp]. Acetyl-CoA + Malonyl-[acyl-carrier protein] <=> Acetoacetyl-[acp] + CoA + CO2 (R10707, EC 2.3.1.180). Catalysed by 3-oxoacyl-[acyl-carrier-protein] synthase III: fabH (LLKF_0791).

## Further reactions
- Hexadecanoic acid => Palmitoyl-CoA. ATP + Hexadecanoic acid + CoA <=> AMP + Palmitoyl-CoA + Diphosphate (R01280, EC 6.2.1.3). Catalysed by long-chain-fatty-acid---CoA ligase: LLKF_1293, yseB (LLKF_1955).
- Acyl-[acyl-carrier protein] + Malonyl-[acyl-carrier protein] => 3-Oxoacyl-[acyl-carrier protein]. Acyl-[acyl-carrier protein] + Malonyl-[acyl-carrier protein] <=> 3-Oxoacyl-[acyl-carrier protein] + CO2 + Acyl-carrier protein (R02768, EC 2.3.1.179). Catalysed by 3-oxoacyl-[acyl-carrier-protein] synthase II: fabF.
- 3-Oxoacyl-[acyl-carrier protein] <=> (3R)-3-Hydroxyacyl-[acyl-carrier protein]. (3R)-3-Hydroxyacyl-[acyl-carrier protein] + NADP+ <=> 3-Oxoacyl-[acyl-carrier protein] + NADPH + H+ (R02767, EC 1.1.1.100). Catalysed by 3-oxoacyl-[acyl-carrier protein] reductase: LLKF_0100, yiaB, fabG.
- (3R)-3-Hydroxyacyl-[acyl-carrier protein] <=> trans-2,3-Dehydroacyl-[acyl-carrier protein]. (3R)-3-Hydroxyacyl-[acyl-carrier protein] <=> trans-2,3-Dehydroacyl-[acyl-carrier protein] + H2O (R10208, EC 4.2.1.59). Catalysed by 3-hydroxyacyl-[acyl-carrier-protein] dehydratase: fabZ.
- trans-2,3-Dehydroacyl-[acyl-carrier protein] <=> Acyl-[acyl-carrier protein]. Acyl-[acyl-carrier protein] + NAD+ <=> trans-2,3-Dehydroacyl-[acyl-carrier protein] + NADH + H+ (R01403, EC 1.3.1.9). Catalysed by enoyl-[acyl-carrier protein] reductase I: fabI; enoyl-[acyl-carrier protein] reductase II: fabL.
- trans-2,3-Dehydroacyl-[acyl-carrier protein] <=> Acyl-[acyl-carrier protein]. Acyl-[acyl-carrier protein] + NADP+ <=> trans-2,3-Dehydroacyl-[acyl-carrier protein] + NADPH + H+ (R01404, EC 1.3.1.10). Catalysed by enoyl-[acyl-carrier protein] reductase I: fabI.
- Hexadecanoyl-[acp] + Malonyl-[acyl-carrier protein] => 3-Oxostearoyl-[acp]. Hexadecanoyl-[acp] + Malonyl-[acyl-carrier protein] <=> 3-Oxostearoyl-[acp] + Acyl-carrier protein + CO2 (R07762, EC 2.3.1.179). Catalysed by 3-oxoacyl-[acyl-carrier-protein] synthase II: fabF.
- 3-Oxostearoyl-[acp] <=> (3R)-3-Hydroxyoctadecanoyl-[acyl-carrier protein]. 3-Oxostearoyl-[acp] + NADPH + H+ <=> (3R)-3-Hydroxyoctadecanoyl-[acyl-carrier protein] + NADP+ (R07763, EC 1.1.1.100). Catalysed by 3-oxoacyl-[acyl-carrier protein] reductase: LLKF_0100, yiaB, fabG.
- (3R)-3-Hydroxyoctadecanoyl-[acyl-carrier protein] <=> (2E)-Octadecenoyl-[acp]. (3R)-3-Hydroxyoctadecanoyl-[acyl-carrier protein] <=> (2E)-Octadecenoyl-[acp] + H2O (R07764, EC 2.3.1.-, 4.2.1.-). Catalysed by 3-hydroxyacyl-[acyl-carrier-protein] dehydratase: fabZ.
- (2E)-Octadecenoyl-[acp] <=> Octadecanoyl-[acyl-carrier protein]. (2E)-Octadecenoyl-[acp] + NADH + H+ <=> Octadecanoyl-[acyl-carrier protein] + NAD+ (R07765, EC 1.3.1.9). Catalysed by enoyl-[acyl-carrier protein] reductase I: fabI; enoyl-[acyl-carrier protein] reductase II: fabL.
- Long-chain fatty acid => Long-chain acyl-CoA. ATP + Long-chain fatty acid + CoA <=> AMP + Diphosphate + Long-chain acyl-CoA (R00390, EC 6.2.1.3). Catalysed by long-chain-fatty-acid---CoA ligase: LLKF_1293, yseB.

## Other genes on the map
- acpP (LLKF_0792): Acyl carrier protein [K02078]
- LLKF_1294: Acyl carrier protein [K02078]

## Modules complete in this genome
- beta-Oxidation, acyl-CoA synthesis (M00086)
- Fatty acid biosynthesis, initiation (M00082)
- Fatty acid biosynthesis, elongation (M00083)
